One subsystem of Path2Models BMID000000141424, a genome-scale metabolic model of Stigmatella aurantiaca (strain DW4/3-1): 19 reactions and 35 genes.
The model assigns no subsystems; reactions are grouped by the KEGG pathway of their KEGG reaction, so a group may be only a fragment of its pathway. Arrows are two-way because the pipeline did not curate directions.

- ATP + L-aspartate(1-) <=> 4-phosphonato-L-aspartic acid(2-) + ADP in the intracellular. ATP:L-aspartate 4-phosphotransferase (EC 2.7.2.4), encoded by STAUR_3991 or STAUR_5666 or MetaCyc_GCZI_3223_MONOMER or MetaCyc_GCZI_3991_MONOMER or MetaCyc_GCZI_6101_MONOMER or MetaCyc_GCZI_5666_MONOMER.
- H(+) + 4-phosphonato-L-aspartic acid(2-) + NADPH <=> L-aspartate 4-semialdehyde + NADP(+) + phosphate in the intracellular. L-Aspartate-4-semialdehyde:NADP+ oxidoreductase (phosphorylating) (EC 1.2.1.11), encoded by STAUR_3287 or STAUR_5040 or MetaCyc_GCZI_5040_MONOMER.
- H(+) + NADH(2-) + L-aspartate 4-semialdehyde <=> L-homoserine zwitterion + NAD(+) in the intracellular. L-Homoserine:NAD+ oxidoreductase (EC 1.1.1.3), encoded by STAUR_4601.
- H(+) + L-aspartate 4-semialdehyde + NADPH <=> L-homoserine zwitterion + NADP(+) in the intracellular. L-homoserine:NADP+ oxidoreductase (EC 1.1.1.3), encoded by STAUR_4601 or MetaCyc_GCZI_4601_MONOMER.
- H(+) + NADPH + (S)-2,3-dihydrodipicolinate <=> (S)-2,3,4,5-tetrahydrodipicolinate(2-) + NADP(+) in the intracellular. 2,3,4,5-Tetrahydrodipicolinate:NADP+ oxidoreductase (EC 1.3.1.26), encoded by STAUR_5466 or STAUR_6596.
- H(+) + NADH(2-) + (S)-2,3-dihydrodipicolinate <=> (S)-2,3,4,5-tetrahydrodipicolinate(2-) + NAD(+) in the intracellular. 2,3,4,5-Tetrahydrodipicolinate:NAD+ oxidoreductase (EC 1.3.1.26), encoded by STAUR_5466 or STAUR_6596.
- H2O + L-saccharopine + NAD(+) <=> H(+) + NADH(2-) + 2-oxoglutarate + L-lysinium(1+) in the intracellular. N6-(L-1,3-Dicarboxypropyl)-L-lysine:NAD+ oxidoreductase (L-lysine-forming) (EC 1.5.1.7), encoded by MetaCyc_GCZI_2077_MONOMER.
- L-2-succinylamino-6-oxoheptanedioate(3-) + L-glutamate <=> N-(3-carboxylatopropionyl)-LL-2,6-diaminopimelate(2-) + 2-oxoglutarate in the intracellular. N-Succinyl-L-2,6-diaminoheptanedioate:2-oxoglutarate amino-transferase (EC 2.6.1.17), encoded by STAUR_4248 or STAUR_5078.
- 2-oxoglutarate + L-2-aminoadipate <=> 2-oxoadipate(2-) + L-glutamate in the intracellular. L-2-aminoadipate:2-oxoglutarate aminotransferase (EC 2.6.1.39), encoded by STAUR_2898.
- H2O + 2-oxoglutarate + acetyl-CoA(4-) <=> H(+) + (2R)-homocitrate + CoA in the intracellular. acetyl-CoA:2-oxoglutarate C-acetyltransferase (thioester-hydrolysing, carboxymethyl forming) (EC 2.3.3.14, 4.1.3.21), encoded by MetaCyc_GCZI_4873_MONOMER.
- H2O + but-1-ene-1,2,4-tricarboxylate <=> (2R)-homocitrate in the intracellular. 2-Hydroxybutane-1,2,4-tricarboxylate hydro-lyase (EC 4.2.1.114, 4.2.1.36, 4.2.1.79), encoded by STAUR_2118 or STAUR_4872.
- succinate(2-) + (2S,6S)-2,6-diaminopimelic acid dizwitterion <=> N-(3-carboxylatopropionyl)-LL-2,6-diaminopimelate(2-) + H2O in the intracellular. N-Succinyl-LL-2,6-diaminoheptanedioate amidohydrolase (EC 3.5.1.18), encoded by STAUR_1106 or MetaCyc_GCZI_1106_MONOMER.
- H(+) + meso-2,6-diaminopimelic acid dizwitterion <=> CO(2) + L-lysinium(1+) in the intracellular. meso-2,6-diaminoheptanedioate carboxy-lyase (L-lysine-forming) (EC 4.1.1.20), encoded by STAUR_6598 or MetaCyc_GCZI_6598_MONOMER.
- H2O + (S)-2,3,4,5-tetrahydrodipicolinate(2-) + succinyl-CoA(5-) <=> CoA + L-2-succinylamino-6-oxoheptanedioate(3-) in the intracellular. Succinyl-CoA:2,3,4,5-tetrahydropyridine-2,6-dicarboxylate N-succinyltransferase (EC 2.3.1.117), encoded by STAUR_1103.
- H(+) + H2O + (S)-2,3,4,5-tetrahydrodipicolinate(2-) <=> (S)-2-amino-6-oxopimelate in the intracellular. R04336 (EC 3.5.99.-), no gene assigned.
- pyruvate + L-aspartate 4-semialdehyde <=> H(+) + H2O + (4S)-4-hydroxy-2,3,4,5-tetrahydro-(2S)-dipicolinate in the intracellular. L-aspartate-4-semialdehyde hydro-lyase [adding pyruvate and cyclizing; (2S,4S)-4-hydroxy-2,3,4,5-tetrahydrodipicolinate-forming] (EC 4.3.3.-, 4.3.3.7), encoded by STAUR_3111 or STAUR_6597 or MetaCyc_GCZI_3111_MONOMER or MetaCyc_GCZI_6597_MONOMER.
- H(+) + UDP-N-acetylmuramoyl-L-alanyl-D-glutamyl-6-carboxy-L-lysyl-D-alanyl-D-alanine + ADP + phosphate <=> UDP-N-acetylmuramoyl-L-alanyl-D-gamma-glutamyl-meso-2,6-diaminoheptanedioate(4-) + ATP + D-alanyl-D-alanine in the intracellular. UDP-N-acetylmuramoyl-L-alanyl-D-glutamyl-meso-2,6-diaminoheptanedioate:D-alanyl-D-alanine ligase(ADP-forming) (EC 6.3.2.10, 6.3.2.15), encoded by STAUR_6266 or MetaCyc_GCZI_6266_MONOMER.
- H(+) + UDP-N-acetylmuramoyl-L-alanyl-D-gamma-glutamyl-meso-2,6-diaminoheptanedioate(4-) + ADP + phosphate <=> ATP + meso-2,6-diaminopimelic acid dizwitterion + UDP-N-acetylmuramoyl-L-alanyl-D-glutamate(4-) in the intracellular. UDP-N-acetylmuramoyl-L-alanyl-D-glutamate:(L)-meso-2,6-diaminoheptanedioate gamma-ligase (ADP-forming) (EC 6.3.2.13), encoded by STAUR_6267 or MetaCyc_GCZI_6267_MONOMER.
- (2S,6S)-2,6-diaminopimelic acid dizwitterion <=> meso-2,6-diaminopimelic acid dizwitterion in the intracellular. LL-2,6-Diaminoheptanedioate 2-epimerase (EC 5.1.1.7), encoded by STAUR_5836 or MetaCyc_GCZI_5836_MONOMER.

Genes: STAUR_3991, STAUR_5666, MetaCyc_GCZI_3223_MONOMER, MetaCyc_GCZI_3991_MONOMER, MetaCyc_GCZI_6101_MONOMER, MetaCyc_GCZI_5666_MONOMER, STAUR_3287, STAUR_5040, MetaCyc_GCZI_5040_MONOMER, STAUR_4601, MetaCyc_GCZI_4601_MONOMER, STAUR_6266, MetaCyc_GCZI_6266_MONOMER, STAUR_3111, STAUR_6597, MetaCyc_GCZI_3111_MONOMER, MetaCyc_GCZI_6597_MONOMER, STAUR_5466, STAUR_6596, STAUR_1103, STAUR_4248, STAUR_5078, STAUR_1106, MetaCyc_GCZI_1106_MONOMER, STAUR_5836, MetaCyc_GCZI_5836_MONOMER, STAUR_6598, MetaCyc_GCZI_6598_MONOMER, STAUR_2898, STAUR_6267, MetaCyc_GCZI_6267_MONOMER, STAUR_2118, STAUR_4872, MetaCyc_GCZI_2077_MONOMER, MetaCyc_GCZI_4873_MONOMER

Subsystem: Lysine biosynthesis